One subsystem of Roseibacterium-elongatum (paromita98/RECONSTRUCTION-OF-GENOME-SCALE-METABOLIC-MODEL), a genome-scale metabolic model of Roseicyclus elongatus: 9 reactions and 6 genes.

- H2O + L-Arginine -> Urea + Ornithine in the cytosol. L-Arginine amidinohydrolase (EC 3.5.3.1), no gene assigned.
- 2-Oxoglutarate + Ornithine <-> L-Glutamate + L-Glutamate5-semialdehyde in the cytosol. L-Ornithine:2-oxo-acid aminotransferase (EC 2.6.1.13), no gene assigned.
- ATP + L-Glutamate <-> ADP + L-Glutamyl 5-phosphate in the cytosol. ATP:L-glutamate 5-phosphotransferase (EC 2.7.2.11), encoded by NZ_CP004372_1_2789274_2790368.
- H+ + NADPH + L-Glutamyl 5-phosphate -> Phosphate + NADP + L-Glutamate5-semialdehyde in the cytosol. L-glutamate-5-semialdehyde:NADP+ 5-oxidoreductase (phosphorylating) (EC 1.2.1.41), encoded by NZ_CP004372_1_2790433_2791698.
- L-Glutamate5-semialdehyde -> H2O + H+ + 1-Pyrroline-5-carboxylate in the cytosol. L-glutamate 5-semialdehyde dehydratase (spontaneous), no gene assigned.
- 2-Oxoglutarate + Ornithine -> H2O + H+ + L-Glutamate + 3,4-Dihydro-2H-Pyrrole-2-carboxylate in the cytosol. L-ornithine:2-oxoglutarate aminotransferase (EC 2.6.1.13), no gene assigned.
- NADPH + L-Glutamyl 1-phosphate -> Phosphate + NADP + L-Glutamate1-semialdehyde in the cytosol. (S)-4-Amino-5-oxopentanoate:NADP+ 5-oxidoreductase (EC 1.2.1.41), encoded by NZ_CP004372_1_2790433_2791698.
- 2 H+ + NADH + 4-Hydroxy-L-glutamate <-> H2O + NAD + L-4-Hydroxyglutamatesemialdehyde in the cytosol. L-erythro-4-Hydroxyglutamate:NAD+ oxidoreductase (EC 1.5.5.2), encoded by NZ_CP004372_1_2198498_2197077 or NZ_CP004372_1_2948717_2951722 or NZ_CP004372_1_3537424_3536006 or NZ_CP004372_1_776110_774680.
- L-Proline + Ubiquinone-8 -> H+ + 1-Pyrroline-5-carboxylate + Ubiquinol-8 in the cytosol. proline oxidase (EC 1.5.5.2), encoded by NZ_CP004372_1_2948717_2951722.

Subsystem: L-Ndelta-acetylornithine biosynthesis